Escherichia_8 (cgj-tang/MAMBO_MCMC_run): genome-scale metabolic model of Escherichia coli O157:H7 str. EC4024
File Escherichia_8.xml in the GitHub repository cgj-tang/MAMBO_MCMC_run.

The model has 1771 reactions, 1655 metabolites and 1213 genes. Metabolites by compartment: cytosol_0 1504, extracellular_0 151.
The model file names no subsystems; reactions are grouped by the subsystem or pathway that their identifiers have in BiGG, VMH, KEGG or MetaCyc, so a group may be only a fragment of its pathway.

Subsystems (reactions, genes):
- Reactions with no subsystem: 423, 319
- Transport: 184, 291
- Exchange and demand reactions: 154, 0
- Purine metabolism: 73, 69
- Pyrimidine metabolism: 66, 56
- Arginine and proline metabolism: 33, 46
- Fatty acid biosynthesis: 28, 12
- Glycine, serine and threonine metabolism: 26, 47
- Porphyrin and chlorophyll metabolism: 25, 24
- Glycolysis / Gluconeogenesis: 24, 44
- Cysteine and methionine metabolism: 20, 20
- Alanine, aspartate and glutamate metabolism: 20, 27
- Amino sugar and nucleotide sugar metabolism: 19, 18
- Phenylalanine, tyrosine and tryptophan biosynthesis: 19, 25
- Fructose and mannose metabolism: 18, 26
- Fatty acid elongation: 18, 7
- Phenylalanine metabolism: 18, 18
- Pentose and glucuronate interconversions: 18, 29
- Lipopolysaccharide biosynthesis: 18, 15
- Pyruvate metabolism: 17, 29
- Glyoxylate and dicarboxylate metabolism: 17, 35
- Pentose phosphate pathway: 17, 24
- Propanoate metabolism: 16, 22
- Ubiquinone and other terpenoid-quinone biosynthesis: 16, 22
- Folate biosynthesis: 15, 15
- Pantothenate and CoA biosynthesis: 15, 15
- Nicotinate and nicotinamide metabolism: 15, 20
- Starch and sucrose metabolism: 14, 15
- Histidine metabolism: 14, 12
- Terpenoid backbone biosynthesis: 14, 11
- Vitamin B6 metabolism: 12, 15
- Galactose metabolism: 12, 12
- Lysine degradation: 11, 10
- Citrate cycle (TCA cycle): 11, 14
- Valine, leucine and isoleucine biosynthesis: 11, 8
- Glycerophospholipid metabolism: 10, 14
- Biosynthesis of unsaturated fatty acids: 10, 2
- One carbon pool by folate: 10, 7
- Glutathione metabolism: 9, 16
- Riboflavin metabolism: 9, 8
- Valine, leucine and isoleucine degradation: 9, 9
- Tryptophan metabolism: 8, 10
- Primary bile acid biosynthesis: 8, 8
- Thiamine metabolism: 8, 10
- beta-Alanine metabolism: 8, 12
- Lysine biosynthesis: 8, 9
- Nitrogen metabolism: 8, 8
- Ascorbate and aldarate metabolism: 8, 11
- Naphthalene degradation: 8, 7
- Peptidoglycan biosynthesis: 7, 5
- Taurine and hypotaurine metabolism: 6, 10
- Inositol phosphate metabolism: 6, 5
- Anthocyanin biosynthesis: 6, 1
- Streptomycin biosynthesis: 6, 4
- Methane metabolism: 5, 11
- Fatty Acid Degradation: 5, 12
- Geraniol degradation: 5, 4
- Isoquinoline alkaloid biosynthesis: 5, 4
- Biotin metabolism: 5, 6
- Sphingolipid metabolism: 4, 4
- Phenylpropanoid biosynthesis: 4, 1
- Retinol metabolism: 4, 6
- Carbon fixation in photosynthetic organisms: 4, 7
- D-Glutamine and D-glutamate metabolism: 4, 4
- Sulfur metabolism: 4, 5
- Drug metabolism - other enzymes: 4, 6
- Tyrosine metabolism: 4, 7
- Limonene and pinene degradation: 3, 3
- alpha-Linolenic acid metabolism: 3, 2
- Glycerolipid metabolism: 3, 8
- Cyanoamino acid metabolism: 3, 7
- Aminobenzoate degradation: 3, 3
- Ether lipid metabolism: 3, 2
- superpathway of chorismate metabolism: 3, 4
- Polycyclic aromatic hydrocarbon degradation: 3, 2
- Butanoate metabolism: 3, 3
- Chloroalkane and chloroalkene degradation: 3, 7
- Drug metabolism - cytochrome P450: 3, 5
- Biosynthesis of siderophore group nonribosomal peptides: 2, 4
- Flavone and flavonol biosynthesis: 2, 2
- Caprolactam degradation: 2, 2
- glycerol-3-phosphate to cytochrome bo oxidase electron transfer: 2, 3
- Lipid A-core biosynthesis (E. coli K-12): 2, 2
- Carbon fixation pathways in prokaryotes: 2, 11
- Steroid biosynthesis: 2, 2
- Arachidonic acid metabolism: 2, 1
- D-Arginine and D-ornithine metabolism: 2, 2
- sophoraflavanone G biosynthesis: 2, 2
- Selenocompound metabolism: 2, 2
- adenosylcobalamin biosynthesis II (aerobic): 2, 1
- D-Alanine metabolism: 2, 2
- aerobic respiration I (cytochrome c): 2, 11
- Carotenoid biosynthesis: 2, 2
- L-carnitine degradation I: 2, 2
- Glycosphingolipid biosynthesis - ganglio series: 2, 2
- Zeatin biosynthesis: 2, 1
- long-chain fatty acid activation: 2, 1
- methylglyoxal degradation VI: 1, 1
- S-adenosyl-L-methionine cycle I: 1, 1
- superpathway of purines degradation in plants: 1, 1
- homospermidine biosynthesis: 1, 1
- superpathway of (Kdo)2-lipid A biosynthesis: 1, 1
- (aminomethyl)phosphonate degradation: 1, 1
- Chlorocyclohexane and chlorobenzene degradation: 1, 1
- kievitone detoxification: 1, 1
- Tropane, piperidine and pyridine alkaloid biosynthesis: 1, 1
- Phosphonate and phosphinate metabolism: 1, 1
- anaerobic aromatic compound degradation (Thauera aromatica): 1, 2
- iron reduction and absorption: 1, 2
- 2-deoxy-D-glucose 6-phosphate degradation: 1, 1
- spermine and spermidine degradation I: 1, 1
- pyruvate fermentation to opines: 1, 1
- fructan biosynthesis: 1, 1
- glycerol degradation I: 1, 1
- Xylene degradation: 1, 1
- citrate lyase activation: 1, 1
- superpathway of phospholipid biosynthesis I (bacteria): 1, 1
- Clavulanic acid biosynthesis: 1, 1
- Lipoic acid metabolism: 1, 1
- Indole alkaloid biosynthesis: 1, 1
- superoxide radicals degradation: 1, 4
- TCA cycle VII (acetate-producers): 1, 2
- glucose and glucose-1-phosphate degradation: 1, 1
- rubber biosynthesis: 1, 1
- galactitol degradation: 1, 1
- formaldehyde oxidation II (glutathione-dependent): 1, 1
- aromatic biogenic amine degradation (bacteria): 1, 1
- heterolactic fermentation: 1, 1
- superpathway of phospholipid biosynthesis II (plants): 1, 2
- ATP biosynthesis: 1, 6
- Penicillin and cephalosporin biosynthesis: 1, 2
- superpathway of methylglyoxal degradation: 1, 2
- L-methionine degradation II: 1, 1
- lactose degradation II: 1, 1
- Toluene degradation: 1, 2
- ophiobolin F biosynthesis: 1, 1
- Benzoate degradation: 1, 2
- Metabolism of xenobiotics by cytochrome P450: 1, 5
- L-methionine salvage from L-homocysteine: 1, 1
- pyruvate to cytochrome bo oxidase electron transfer: 1, 2
- vicianin bioactivation: 1, 2
- L-lysine biosynthesis V: 1, 1
- Sesquiterpenoid and triterpenoid biosynthesis: 1, 1
- cinnamate esters biosynthesis: 1, 1
- Atrazine degradation: 1, 1
- superpathway of cytosolic glycolysis (plants), pyruvate dehydrogenase and TCA cycle: 1, 2
- Styrene degradation: 1, 1
- trehalose biosynthesis I: 1, 1
- arsenic detoxification (mammals): 1, 1
- sedoheptulose bisphosphate bypass: 1, 1
- L-cysteine degradation III: 1, 1
- superpathway of purine nucleotides de novo biosynthesis II: 1, 1
- pentose phosphate pathway (oxidative branch) I: 1, 2
- Monoterpenoid biosynthesis: 1, 1
- beta-alanine biosynthesis II: 1, 1
- 2'-deoxymugineic acid phytosiderophore biosynthesis: 1, 1
- L-leucine degradation I: 1, 0

Biomass reaction GramNegativeBiomass auto biomass: 35.5403 H2O + 40.1102 ATP + 0.00309647 NAD + 0.00309647 NADP + 0.00309647 CoA + 0.00309647 FAD + 0.00309647 Pyridoxal phosphate + 0.00309647 S-Adenosyl-L-methionine + 0.219088 L-Glutamate + 0.00309647 Heme + 0.00309647 Mn2+ + 0.50987 Glycine + 0.00309647 Zn2+ + 0.427934 L-Alanine + 0.135407 GTP + 0.285438 L-Lysine + 0.200831 L-Aspartate + 0.00309647 GSH + 0.00309647 Sulfate + 0.246697 L-Arginine + 0.0841036 CTP + 0.219088 L-Glutamine + 0.179456 L-Serine + 0.00309647 TPP + 0.00309647 Cu2+ + 0.127801 L-Methionine + 0.0908319 UTP + 0.00309647 Ca2+ + 0.0472019 L-Tryptophan + 0.154519 L-Phenylalanine + 0.120677 L-Tyrosine + 0.0761465 L-Cysteine + 0.00309647 Tetrahydrofolate + 0.00309647 Cl- + 0.375389 L-Leucine + 0.0157963 dATP + 0.00309647 Putrescine + 0.0792636 L-Histidine + 0.184355 L-Proline + 0.200831 L-Asparagine + 0.00309647 Co2+ + 0.352233 L-Valine + 0.211073 L-Threonine + 0.00309647 Calomide + 0.00309647 10-Formyltetrahydrofolate + 0.00309647 K+ + 0.00309647 Riboflavin + 0.0162448 dGTP + 0.00309647 Mg + 0.00309647 Spermidine + 0.241799 L-Isoleucine + 0.00309647 5-Methyltetrahydrofolate + 0.0162448 dCTP + 0.0157963 TTP + 0.00309647 Siroheme + 0.0250106 Bactoprenyl diphosphate + 0.00309647 Fe2+ + 0.00309647 fe3 + 0.00309647 ACP + 0.00309647 2-Demethylmenaquinone 8 + 0.0250106 core oligosaccharide lipid A + 0.00309647 Menaquinone 8 + 0.010648 phosphatidylethanolamine dioctadecanoyl + 0.010648 Phosphatidylglycerol dioctadecanoyl + 0.00309647 Ubiquinone-8 + 0.0250106 Peptidoglycan polymer (n subunits) + 0.010648 Diisoheptadecanoylphosphatidylethanolamine + 0.010648 Dianteisoheptadecanoylphosphatidylethanolamine + 0.010648 Diisoheptadecanoylphosphatidylglycerol + 0.010648 Dianteisoheptadecanoylphosphatidylglycerol + 0.010648 Stearoylcardiolipin (B. subtilis) + 0.010648 Isoheptadecanoylcardiolipin (B. subtilis) + 0.010648 Anteisoheptadecanoylcardiolipin (B. subtilis) + Protein biosynthesis + DNA replication + RNA transcription => 40 ADP + 39.9969 Phosphate + 0.4846 PPi + 40 H+ + 0.00309647 Dimethylbenzimidazole + 0.00309647 Cobinamide + Biomass + 0.00309647 apo-ACP + 0.0250106 Peptidoglycan polymer (n-1 subunits)